Cardiolipin Biosynthesis CL(8:0/14:0/19:0/23:0) (SMP0308992)

Organism: Mus musculus
Category: Metabolite Pathway / Metabolic

Summary:
Cardiolipin (CL) is an important component of the inner mitochondrial membrane where it constitutes about 20% of the total lipid composition. It is essential for the optimal function of numerous enzymes that are involved in mitochondrial energy metabolism (Wikipedia). Cardiolipin biosynthesis occurs mainly in the mitochondria, but there also exists an alternative synthesis route for CDP-diacylglycerol that takes place in the endoplasmic reticulum. This second route may supplement this pathway. All membrane-localized enzymes are coloured dark green in the image. First, dihydroxyacetone phosphate (or glycerone phosphate) from glycolysis is used by the cytosolic enzyme glycerol-3-phosphate dehydrogenase [NAD(+)] to synthesize sn-glycerol 3-phosphate. Second, the mitochondrial outer membrane enzyme glycerol-3-phosphate acyltransferase esterifies an acyl-group to the sn-1 position of sn-glycerol 3-phosphate to form 1-acyl-sn-glycerol 3-phosphate (lysophosphatidic acid or LPA). Third, the enzyme 1-acyl-sn-glycerol-3-phosphate acyltransferase converts LPA into phosphatidic acid (PA or 1,2-diacyl-sn-glycerol 3-phosphate) by esterifying an acyl-group to the sn-2 position of the glycerol backbone. PA is then transferred to the inner mitochondrial membrane to continue cardiolipin synthesis. Fourth, magnesium-dependent phosphatidate cytidylyltransferase catalyzes the conversion of PA into CDP-diacylglycerol. Fifth, CDP-diacylglycerol--glycerol-3-phosphate 3-phosphatidyltransferase synthesizes phosphatidylglycerophosphate (PGP). Sixth, phosphatidylglycerophosphatase and protein-tyrosine phosphatase dephosphorylates PGP to form phosphatidylglycerol (PG). Last, cardiolipin synthase catalyzes the synthesis of cardiolipin by transferring a phosphatidyl group from a second CDP-diacylglycerol to PG. It requires a divalent metal cation cofactor.

References:
PMID 3027100, PMID 3755721, PMID 3015943, PMID 1721057, PMID 16682971, PMID 16141072